Path2Models BMID000000142253: Vitamin B6 metabolism
Organism: Listeria monocytogenes La111
9 reactions and 5 genes.
The model assigns no subsystems; reactions are grouped by the KEGG pathway of their KEGG reaction, so a group may be only a fragment of its pathway. Arrows are two-way because the pipeline did not curate directions.

1. ATP:pyridoxal 5'-phosphotransferase (MNXR4534_i), EC 2.7.1.35
   H(+) + pyridoxamine 5'-phosphate(1-) + ADP <-> ATP + pyridoxaminium(1+)  (intracellular)
   Genes: BN418_0764

2. pyridoxamine-5'-phosphate phosphohydrolase (MNXR3064_i), EC 3.1.3.74
   H2O + pyridoxamine 5'-phosphate(1-) <-> pyridoxaminium(1+) + phosphate  (intracellular)
   Genes: BN418_0764

3. ATP:pyridoxine 5'-phosphotransferase (MNXR4539_i), EC 2.7.1.-, 2.7.1.35
   H(+) + pyridoxine 5'-phosphate(2-) + ADP <-> ATP + pyridoxine  (intracellular)
   Genes: BN418_0764

4. pyridoxine-5'-phosphate phosphohydrolase (MNXR4141_i), EC 3.1.3.74
   H2O + pyridoxine 5'-phosphate(2-) <-> pyridoxine + phosphate  (intracellular)
   Genes: BN418_0764

5. O-Phospho-4-hydroxy-L-threonine phospho-lyase (adding water) (MNXR239_i), EC 4.2.3.1
   H2O + 4-(phosphonooxy)-L-threonine <-> 4-hydroxy-L-threonine + phosphate  (intracellular)
   Genes: BN418_3013

6. O-Phospho-4-hydroxy-L-threonine:2-oxoglutarate aminotransferase (MNXR32039_i), EC 2.6.1.52
   2-oxoglutarate + 4-(phosphonooxy)-L-threonine <-> (R)-3-hydroxy-2-oxo-4-(phosphonatoooxy)butanoate + L-glutamate  (intracellular)
   Genes: BN418_3349

7. Pyridoxal 5-phosphate synthase (MNXR60414_i), EC 4.3.3.6
   H(+) + pyridoxal 5'-phosphate + 3 H2O + L-glutamate + phosphate <-> D-ribulose 5-phosphate(2-) + L-glutamine zwitterion + D-glyceraldehyde 3-phosphate  (intracellular)
   Genes: BN418_2529 or BN418_2528

8. ATP:pyridoxal 5'-phosphotransferase (MNXR4538_i), EC 2.7.1.35
   H(+) + pyridoxal 5'-phosphate + ADP <-> ATP + pyridoxal  (intracellular)
   Genes: BN418_0764

9. pyridoxal-5'-phosphate phosphohydrolase (MNXR4543_i), EC 3.1.3.74
   pyridoxal + phosphate <-> pyridoxal 5'-phosphate + H2O  (intracellular)
   Genes: BN418_0764

Genes: BN418_2529, BN418_2528, BN418_0764, BN418_3013, BN418_3349